Pathway: Fatty acid metabolism - Streptobacillus moniliformis
KEGG pathway smf01212
Organism: Streptobacillus moniliformis (Prokaryotes > Bacteria > Fusobacteriota > Streptobacillus)
Genes are placed on KEGG's reference pathway by orthology. The organism may not use every step.
Only part of this genome's gene assignments is listed here.
Class: Pathway map

[Reactions]
* 3-Oxohexanoyl-CoA <=> Butanoyl-CoA + Acetyl-CoA. Acetyl-CoA + Butanoyl-CoA <=> CoA + 3-Oxohexanoyl-CoA (R01177, EC 2.3.1.9). Catalysed by acetyl-CoA C-acetyltransferase: Smon_1292.
* Acetoacetyl-CoA <=> Acetyl-CoA. 2 Acetyl-CoA <=> CoA + Acetoacetyl-CoA (R00238, EC 2.3.1.9). Catalysed by acetyl-CoA C-acetyltransferase: Smon_1292.
* Hexadecanoic acid => Palmitoyl-CoA. ATP + Hexadecanoic acid + CoA <=> AMP + Palmitoyl-CoA + Diphosphate (R01280, EC 6.2.1.3). Catalysed by long-chain-fatty-acid---CoA ligase: Smon_1448.

[Modules complete in this genome]
* beta-Oxidation, acyl-CoA synthesis (M00086)
